Butanoate metabolism in an organism or community that the file does not name
Subsystem of lane122s000602_bin.1.o (franciscozorrilla/soil_auxo), a genome-scale metabolic model of an organism or community that the file does not name. It holds 7 reactions and 5 genes.
The model file names no subsystems; reactions are grouped by the subsystem or pathway that their identifiers have in BiGG, VMH, KEGG or MetaCyc, so a group may be only a fragment of its pathway.

1. Alcohol dehydrogenase (butanol) NADP depnedent (ALCD4y), EC 1.1.1.-, 1.1.1.1, 1.1.1.188, 1.1.1.2, 1.1.1.21
   Butanol + NADP+ → Butanal + H+ + NADPH  (cytosol)
   KEGG R03545; MetaNetX MNXR95729

2. Butyryl-coA reductase (NADH) (BTCOARx), EC 1.2.1.10, 1.2.1.57, 1.2.1.87
   Butanoyl-CoA + H+ + NADH → Butanal + CoA + NAD+  (cytosol)
   Genes: k141_18971_flag_1_multi_6_0000_len_5766_2
   Rhea 22968, 22969; KEGG R01172; MetaNetX MNXR96320

3. R R  butanediol dehydrogenase (BTDD_RR), EC 1.1.1.4
   R R 2 3 Butanediol + NAD+ ⇌ R Acetoin + H+ + NADH  (cytosol)
   Genes: k141_198396_flag_0_multi_5_0000_len_1608_2
   MetaNetX MNXR96327

4. Acetoin dehydrogenase (ACTD), EC 1.1.1.303
   R Acetoin + NAD+ → Diacetyl + H+ + NADH  (cytosol)
   Genes: k141_493925_flag_1_multi_6_0000_len_5938_3
   Rhea 22900, 22901; KEGG R02855; MetaNetX MNXR95419

5. ACTD_1
   Diacetyl + NADH + H+ → R Acetoin + NAD+  (cytosol)

6. Acetoin dehydrogenase (ACTDa)
   R Acetoin + NADP+ → Diacetyl + H+ + NADPH  (cytosol)
   Genes: k141_493925_flag_1_multi_6_0000_len_5938_3
   KEGG R02856; MetaNetX MNXR95421

7. HCO3 equilibration reaction (HCO3E), EC 4.2.1.1
   CO2 + H2O ⇌ H+ + Bicarbonate  (cytosol)
   Genes: k141_457688_flag_0_multi_7_3837_len_22575_11 or k141_773294_flag_0_multi_9_3693_len_3125_2 (can also be spontaneous)
   Rhea 10748, 10749; KEGG R00132, R10092; MetaNetX MNXR100482

Genes: k141_493925_flag_1_multi_6_0000_len_5938_3, k141_18971_flag_1_multi_6_0000_len_5766_2, k141_198396_flag_0_multi_5_0000_len_1608_2, k141_457688_flag_0_multi_7_3837_len_22575_11, k141_773294_flag_0_multi_9_3693_len_3125_2